One subsystem of Arabidopsis_lyrata_SEED_model (dengxiao01/model_contorl), a genome-scale metabolic model of Arabidopsis lyrata: 7 reactions and 15 genes.
The model file names no subsystems; reactions are grouped by the subsystem or pathway that their identifiers have in BiGG, VMH, KEGG or MetaCyc, so a group may be only a fragment of its pathway.

- 2-Oxoglutarate + L-Phenylalanine <=> L-Glutamate + Phenylpyruvate in the cytosol_0. L-Phenylalanine:2-oxoglutarate aminotransferase (EC 2.6.1.1, 2.6.1.5, 2.6.1.57), encoded by 491537 or 475071 or 482020 or 320067 or 487989 or 941505.
- 2-Oxoglutarate + L-Phenylalanine <=> L-Glutamate + Phenylpyruvate in the stroma_0. L-Phenylalanine:2-oxoglutarate aminotransferase (EC 2.6.1.1, 2.6.1.5, 2.6.1.57), encoded by 491537 or 475071 or 482020 or 320067 or 487989 or 941505.
- 2-Oxoglutarate + L-Phenylalanine <=> L-Glutamate + Phenylpyruvate in the mitochondria_0. L-Phenylalanine:2-oxoglutarate aminotransferase (EC 2.6.1.1, 2.6.1.5, 2.6.1.57), encoded by 491537 or 475071 or 482020 or 320067 or 487989 or 941505.
- 2-Oxoglutarate + L-Phenylalanine <=> L-Glutamate + Phenylpyruvate in the peroxisome_0. L-Phenylalanine:2-oxoglutarate aminotransferase (EC 2.6.1.1, 2.6.1.5, 2.6.1.57), encoded by 491537 or 475071 or 482020 or 320067 or 487989 or 941505.
- L-Phenylalanine => NH3 + (E)-Cinnamate in the cytosol_0. L phenylalanine ammonia lyase trans cinnamate forming (EC 4.3.1.24, 4.3.1.25, 4.3.1.5), encoded by 887428 or 938226 or 487203 or 482690 or 928723 or 897210.
- NADPH + O2 + H+ + (E)-Cinnamate => H2O + NADP + trans-2-Hydroxycinnamate in the cytosol_0. trans-Cinnamate,NADPH:oxygen oxidoreductase (2-hydroxylating) (EC 1.14.13.14), encoded by unknown gene.
- S-Adenosyl-L-methionine + Caffeoyl-CoA <=> S-Adenosyl-homocysteine + H+ + Feruloyl-CoA in the cytosol_0. S-Adenosyl-L-methionine:caffeoyl-CoA 3-O-methyltransferase (EC 2.1.1.104), encoded by 944510 or 475925 or 945453.

Subsystem: Phenylalanine metabolism